One subsystem of Lachnobacterium_bovis_C6A12_[LacbovC6A12_FD]-draft (thh32/MiMiC2), a genome-scale metabolic model of Lachnobacterium bovis C6A12: 30 reactions and 8 genes.

1. 2-phospho-D-glycerate hydro-lyase (phosphoenolpyruvate-forming), EC 4.2.1.11
   2-Phospho-D-glycerate <=> H2O + Phosphoenolpyruvate  (cytosol)
   Genes: scaffold00006_8074_6827

2. ATP:pyruvate 2-O-phosphotransferase, EC 2.7.1.40
   H+ + ADP + Phosphoenolpyruvate => Pyruvate + ATP  (cytosol)
   Genes: scaffold00011_50514_51926

3. ATP:pyruvate,water phosphotransferase, EC 2.7.9.2
   H2O + Pyruvate + ATP => Phosphate + 3 H+ + AMP + Phosphoenolpyruvate  (cytosol)
   Genes: scaffold00006_122469_125111

4. GTP:pyruvate 2-O-phosphotransferase, EC 2.7.1.40
   H+ + Phosphoenolpyruvate + GDP => Pyruvate + GTP  (cytosol)
   Genes: scaffold00011_50514_51926

5. CTP:pyruvate 2-O-phosphotransferase, EC 2.7.1.40
   H+ + Phosphoenolpyruvate + CDP => Pyruvate + CTP  (cytosol)
   Genes: scaffold00011_50514_51926

6. CTP:D-fructose-6-phosphate 1-phosphotransferase, EC 2.7.1.11
   CTP + D-fructose-6-phosphate => H+ + CDP + D-fructose-1,6-bisphosphate  (cytosol)
   Genes: scaffold00009_105680_106687 or scaffold00012_74300_73422

7. CTP:Sedoheptulose 7-phosphate 1-phosphotransferase, EC 2.7.1.11
   CTP + Sedoheptulose7-phosphate => H+ + CDP + Sedoheptulose 1,7-bisphosphate  (cytosol)
   Genes: scaffold00009_105680_106687 or scaffold00012_74300_73422

8. CTP:D-Tagatose 6-phosphate 1-phosphotransferase, EC 2.7.1.11
   CTP + D-Tagatose 6-phosphate => H+ + CDP + D-Tagatose 1,6-biphosphate  (cytosol)
   Genes: scaffold00009_105680_106687 or scaffold00012_74300_73422

9. CTP:D-fructose-6-phosphate 1-phosphotransferase, EC 2.7.1.11
   CTP + 6-O-phosphonato-beta-D-fructofuranose => H+ + CDP + 1,6-di-O-phosphonato-beta-D-fructofuranose  (cytosol)
   Genes: scaffold00009_105680_106687 or scaffold00012_74300_73422

10. UTP:pyruvate 2-O-phosphotransferase, EC 2.7.1.40
   H+ + Phosphoenolpyruvate + UDP => Pyruvate + UTP  (cytosol)
   Genes: scaffold00011_50514_51926

11. UTP:D-fructose-6-phosphate 1-phosphotransferase, EC 2.7.1.11
   UTP + D-fructose-6-phosphate => H+ + UDP + D-fructose-1,6-bisphosphate  (cytosol)
   Genes: scaffold00009_105680_106687 or scaffold00012_74300_73422

12. UTP:Sedoheptulose 7-phosphate 1-phosphotransferase, EC 2.7.1.11
   UTP + Sedoheptulose7-phosphate => H+ + UDP + Sedoheptulose 1,7-bisphosphate  (cytosol)
   Genes: scaffold00009_105680_106687 or scaffold00012_74300_73422

13. UTP:D-Tagatose 6-phosphate 1-phosphotransferase, EC 2.7.1.11
   UTP + D-Tagatose 6-phosphate => H+ + UDP + D-Tagatose 1,6-biphosphate  (cytosol)
   Genes: scaffold00009_105680_106687 or scaffold00012_74300_73422

14. UTP:D-fructose-6-phosphate 1-phosphotransferase, EC 2.7.1.11
   UTP + 6-O-phosphonato-beta-D-fructofuranose => H+ + UDP + 1,6-di-O-phosphonato-beta-D-fructofuranose  (cytosol)
   Genes: scaffold00009_105680_106687 or scaffold00012_74300_73422

15. ITP:pyruvate 2-O-phosphotransferase, EC 2.7.1.40
   H+ + Phosphoenolpyruvate + IDP => Pyruvate + ITP  (cytosol)
   Genes: scaffold00011_50514_51926

16. ITP:D-fructose-6-phosphate 1-phosphotransferase, EC 2.7.1.11
   ITP + D-fructose-6-phosphate => H+ + IDP + D-fructose-1,6-bisphosphate  (cytosol)
   Genes: scaffold00009_105680_106687 or scaffold00012_74300_73422

17. ITP:Sedoheptulose 7-phosphate 1-phosphotransferase, EC 2.7.1.11
   ITP + Sedoheptulose7-phosphate => H+ + IDP + Sedoheptulose 1,7-bisphosphate  (cytosol)
   Genes: scaffold00009_105680_106687 or scaffold00012_74300_73422

18. ITP:D-Tagatose 6-phosphate 1-phosphotransferase, EC 2.7.1.11
   ITP + D-Tagatose 6-phosphate => H+ + IDP + D-Tagatose 1,6-biphosphate  (cytosol)
   Genes: scaffold00009_105680_106687 or scaffold00012_74300_73422

19. ITP:D-fructose-6-phosphate 1-phosphotransferase, EC 2.7.1.11
   ITP + 6-O-phosphonato-beta-D-fructofuranose => H+ + IDP + 1,6-di-O-phosphonato-beta-D-fructofuranose  (cytosol)
   Genes: scaffold00009_105680_106687 or scaffold00012_74300_73422

20. dATP:pyruvate 2-O-phosphotransferase, EC 2.7.1.40
   H+ + Phosphoenolpyruvate + dADP => Pyruvate + dATP  (cytosol)
   Genes: scaffold00011_50514_51926

21. dGTP:pyruvate 2-O-phosphotransferase, EC 2.7.1.40
   H+ + Phosphoenolpyruvate + dGDP => Pyruvate + dGTP  (cytosol)
   Genes: scaffold00011_50514_51926

22. NTP:pyruvate O2-phosphotransferase, EC 2.7.1.40
   H+ + Phosphoenolpyruvate + NDP => Pyruvate + NTP  (cytosol)
   Genes: scaffold00011_50514_51926

23. ATP:D-fructose-6-phosphate 1-phosphotransferase, EC 2.7.1.11
   ATP + D-fructose-6-phosphate => H+ + ADP + D-fructose-1,6-bisphosphate  (cytosol)
   Genes: scaffold00009_105680_106687 or scaffold00012_74300_73422

24. D-Glyceraldehyde-3-phosphate:NAD+ oxidoreductase(phosphorylating), EC 1.2.1.12
   Phosphate + NAD + Glyceraldehyde3-phosphate <=> H+ + NADH + 1,3-Bisphospho-D-glycerate  (cytosol)
   Genes: scaffold00010_12826_13827

25. ATP:3-phospho-D-glycerate 1-phosphotransferase, EC 2.7.2.3
   ATP + 3-Phosphoglycerate <=> ADP + 1,3-Bisphospho-D-glycerate  (cytosol)
   Genes: scaffold00010_13971_15179

26. 2-Phospho-D-glycerate 2,3-phosphomutase, EC 5.4.2.12
   2-Phospho-D-glycerate <=> 3-Phosphoglycerate  (cytosol)
   Genes: scaffold00010_16298_17836

27. ATP:Sedoheptulose 7-phosphate 1-phosphotransferase, EC 2.7.1.11
   ATP + Sedoheptulose7-phosphate => H+ + ADP + Sedoheptulose 1,7-bisphosphate  (cytosol)
   Genes: scaffold00009_105680_106687 or scaffold00012_74300_73422

28. ATP:D-tagatose-6-phosphate 1-phosphotransferase, EC 2.7.1.11
   ATP + D-Tagatose 6-phosphate => H+ + ADP + D-Tagatose 1,6-biphosphate  (cytosol)
   Genes: scaffold00009_105680_106687 or scaffold00012_74300_73422

29. 3-Phospho-D-erythronate hydro-lyase, EC 4.2.1.11
   3-Phospho-D-erythronate <=> H2O + Phosphoenol-4-deoxy-3-tetrulosonate  (cytosol)
   Genes: scaffold00006_8074_6827

30. ATP:D-fructose-6-phosphate 1-phosphotransferase, EC 2.7.1.11
   ATP + 6-O-phosphonato-beta-D-fructofuranose => H+ + ADP + 1,6-di-O-phosphonato-beta-D-fructofuranose  (cytosol)
   Genes: scaffold00009_105680_106687 or scaffold00012_74300_73422

Genes: scaffold00006_122469_125111, scaffold00011_50514_51926, scaffold00006_8074_6827, scaffold00009_105680_106687, scaffold00012_74300_73422, scaffold00010_12826_13827, scaffold00010_13971_15179, scaffold00010_16298_17836

Subsystem: glycolysis II (from fructose 6-phosphate)